One subsystem of bin_015 (David-Lee86/min-com-choc), a genome-scale metabolic model of an organism or community that the file does not name: 3 reactions and 4 genes.

1. Chorismate pyruvatemutase
   chorismate → prephenate  (cytosol)

2. Prephenate hydro-lyase (decarboxylating)
   H+ + prephenate → 3-phenyl-2-oxopropanoate + H2O + CO2  (cytosol)
   Genes: bin_015_contig15_87182_88078_-

3. L-Phenylalanine:2-oxoglutarate aminotransferase
   L-phenylalanine + 2-oxoglutarate ⇌ 3-phenyl-2-oxopropanoate + L-glutamate  (cytosol)
   Genes: (bin_015_contig11_50222_51055_+) or (bin_015_contig11_48816_50018_+) or (bin_015_contig11_51010_51225_+)

Genes: bin_015_contig15_87182_88078_-, bin_015_contig11_50222_51055_+, bin_015_contig11_48816_50018_+, bin_015_contig11_51010_51225_+

Subsystem: L-phenylalanine biosynthesis I